Butanoate metabolism in Ruminiclostridium nov ERR1022440
Subsystem of AGORA2 Ruminiclostridium nov ERR1022440, a genome-scale metabolic model of Ruminiclostridium nov ERR1022440, version 2.01. It holds 6 reactions and 7 genes.

- 4-Hydroxybutyryl-CoA ⇌ 3-Butenoyl-CoA + H2O in the cytosol. 3-hydroxybutyryl-CoA dehydratase (EC 4.2.1.55), encoded by ERR1022440.contigs.RAST.CDS.2694 or ERR1022440.contigs.RAST.CDS.1600.
- 3-Butenoyl-CoA ⇌ crotonoyl-CoA(4-) in the cytosol. Vinylacetyl-CoA delta3-delta2-isomerase (EC 5.3.3.3), encoded by ERR1022440.contigs.RAST.CDS.2694 or ERR1022440.contigs.RAST.CDS.1600.
- crotonoyl-CoA(4-) + H+ + NADH ⇌ Butanoyl-CoA + NAD+ in the cytosol. acyl-CoA dehydrogenase (butanoyl-CoA) (EC 1.3.8.1), encoded by ERR1022440.contigs.RAST.CDS.465 or ERR1022440.contigs.RAST.CDS.13.
- Acetoacetate + Butanoyl-CoA ⇌ Acetoacetyl-CoA + Butyrate in the cytosol. butyrate---acetoacetate CoA-transferase (EC 2.8.3.9), encoded by ERR1022440.contigs.RAST.CDS.410 or ERR1022440.contigs.RAST.CDS.409.
- Acetoacetyl-CoA + Acetate ⇌ Acetoacetate + Acetyl-CoA in the cytosol. Acetyl-CoA:acetoacetyl-CoA transferase, reversible (EC 2.8.3.8), encoded by ERR1022440.contigs.RAST.CDS.2692 and unknown gene.
- Acetate + Butanoyl-CoA ⇌ Acetyl-CoA + Butyrate in the cytosol. Acetyl-CoA:butyrate-CoA transferase, reversible (EC 2.8.3.8), encoded by ERR1022440.contigs.RAST.CDS.2692 and unknown gene.